Chloroalkane and chloroalkene degradation - Escherichia coli O145:H28 RM13514 (EHEC)
KEGG pathway ecoo00625
Organism: Escherichia coli O145:H28 RM13514 (EHEC) (Prokaryotes > Bacteria > Enterobacteria > Escherichia)
Genes are placed on KEGG's reference pathway by orthology. The organism may not use every step.
Class: Metabolism > Xenobiotics biodegradation and metabolism

Reactions
* trans-3-Chloro-2-propene-1-ol => trans-3-Chloroallyl aldehyde. trans-3-Chloro-2-propene-1-ol + NAD+ <=> trans-3-Chloroallyl aldehyde + NADH + H+ (R05233, EC 1.1.1.1). Catalysed by S-(hydroxymethyl)glutathione dehydrogenase / alcohol dehydrogenase: adhC (ECRM13514_0490); acetaldehyde dehydrogenase / alcohol dehydrogenase: adhE (ECRM13514_1607); alcohol dehydrogenase, propanol-preferring: adhP (ECRM13514_1924); alcohol dehydrogenase: yiaY (ECRM13514_4582).
* cis-3-Chloro-2-propene-1-ol => cis-3-Chloroallyl aldehyde. cis-3-Chloro-2-propene-1-ol + NAD+ <=> cis-3-Chloroallyl aldehyde + NADH + H+ (R05234, EC 1.1.1.1). Catalysed by S-(hydroxymethyl)glutathione dehydrogenase / alcohol dehydrogenase: adhC; acetaldehyde dehydrogenase / alcohol dehydrogenase: adhE; alcohol dehydrogenase, propanol-preferring: adhP; alcohol dehydrogenase: yiaY.
